Cofactor and Prosthetic Group Biosynthesis, Queuosine biosynthesis in an organism or community that the file does not name
Subsystem of 43142 (SBRG/Pseudomonas_putida_GEMs), a genome-scale metabolic model of an organism or community that the file does not name. It holds 9 reactions and 3 genes.
The model file names no subsystems; reactions are grouped by the subsystem or pathway that their identifiers have in BiGG, VMH, KEGG or MetaCyc, so a group may be only a fragment of its pathway.

reaction | equation | compartment | EC | gene rule | PMID
tRNA guanosine34 transglycosylase trnahis | 7-aminomethyl-7-deazaguanine + TRNA(His) -> Guanine + L Histidyl tRNA His preQ1 modified | cytosol | 2.4.2.29 | PP_0833 | -
S adenosylmethioninetRNA ribosyltransferase isomerase trnahis | S-Adenosyl-L-methionine + L Histidyl tRNA His preQ1 modified -> Adenine + 2 H+ + L-Methionine + L Histidyl tRNA His epoxyqueuosine34 | cytosol | - | PP_0832 | -
epoxyqueuosine reductase trnahis | H+ + Nicotinamide adenine dinucleotide - reduced + L Histidyl tRNA His epoxyqueuosine34 -> H2O + Nicotinamide adenine dinucleotide + L Histidyl tRNA His queuosine34 | cytosol | - | PP_4900 | -
tRNA guanosine34 transglycosylase trnatyr | 7-aminomethyl-7-deazaguanine + TRNA(Tyr) -> Guanine + TRNA Tyr preQ1 modified | cytosol | 2.4.2.29 | PP_0833 | -
S adenosylmethioninetRNA ribosyltransferase isomerase trnatyr | S-Adenosyl-L-methionine + TRNA Tyr preQ1 modified -> Adenine + 2 H+ + L-Methionine + Trnatyr epoxyqueuosine34 | cytosol | - | PP_0832 | -
epoxyqueuosine reductase trnatyr | H+ + Nicotinamide adenine dinucleotide - reduced + Trnatyr epoxyqueuosine34 -> H2O + Nicotinamide adenine dinucleotide + TRNA tyr queuosine34 | cytosol | - | PP_4900 | -
tRNA guanosine34 transglycosylase trnaasp | 7-aminomethyl-7-deazaguanine + TRNA(Asp) -> Guanine + TRNA Asp preQ1 modified | cytosol | 2.4.2.29 | PP_0833 | -
S adenosylmethioninetRNA ribosyltransferase isomerase trnaasp | S-Adenosyl-L-methionine + TRNA Asp preQ1 modified -> Adenine + 2 H+ + L-Methionine + Trnaasp epoxyqueuosine34 | cytosol | - | PP_0832 | -
epoxyqueuosine reductase trnaasp | H+ + Nicotinamide adenine dinucleotide - reduced + Trnaasp epoxyqueuosine34 -> H2O + Nicotinamide adenine dinucleotide + TRNA asp queuosine34 | cytosol | - | PP_4900 | -

Genes: PP_4900, PP_0832, PP_0833